Pathway: C5-Branched dibasic acid metabolism - Leptotrichia sp. oral taxon 212
KEGG pathway leo00660
Organism: Leptotrichia sp. oral taxon 212 (Prokaryotes > Bacteria > Fusobacteriota > Leptotrichia)
The steps and any description are KEGG's general ones. This genome's genes are matched to them by orthology.
Only part of this genome's gene assignments is listed here.
Class: Metabolism > Carbohydrate metabolism

Reactions
- (R)-2-Methylmalate <=> 2-Methylmaleate. (R)-2-Methylmalate <=> 2-Methylmaleate + H2O (R03896, EC 4.2.1.35). Catalysed by 3-isopropylmalate/(R)-2-methylmalate dehydratase small subunit: leuD (AMK43_08010).
- 2-Methylmaleate <=> D-erythro-3-Methylmalate. 2-Methylmaleate + H2O <=> D-erythro-3-Methylmalate (R03898, EC 4.2.1.35). Catalysed by 3-isopropylmalate/(R)-2-methylmalate dehydratase small subunit: leuD.
